SRR9222313.asm1 (Gibbons-Lab/2021_microbiome_course_data): Citric Acid Cycle
Organism: an organism or community that the file does not name
10 reactions and 13 genes.
The model file names no subsystems; reactions are grouped by the subsystem or pathway that their identifiers have in BiGG, VMH, KEGG or MetaCyc, so a group may be only a fragment of its pathway.

reaction | equation | compartment | EC | gene rule | PMID
FRD3: Fumarate reductase | 2-Demethylmenaquinol 8 + Fumarate -> 2-Demethylmenaquinone 8 + Succinate | cytosol | 1.3.99.1 | - | -
MDH: Malate dehydrogenase | L-Malate + NAD+ <-> H+ + NADH + Oxaloacetate | cytosol | 1.1.1.299, 1.1.1.37 | k141_13_77 or k141_25_24 | -
CS: Citrate synthase | Acetyl-CoA + H2O + Oxaloacetate -> Citrate + CoA + H+ | cytosol | 2.3.3.1, 2.3.3.16, 2.3.3.3 | k141_30_71 | -
ACONT: Aconitate hydratase | Citrate <-> Isocitrate | cytosol | 4.2.1.3 | k141_30_157 or k141_30_158 or k141_30_70 | -
ACONTb: Aconitase (half-reaction B, Isocitrate hydro-lyase) | Cis-Aconitate + H2O <-> Isocitrate | cytosol | 4.2.1.3 | k141_30_158 or k141_30_70 | -
ICDHyr: Isocitrate dehydrogenase (NADP) | Isocitrate + NADP+ <-> 2-Oxoglutarate + CO2 + NADPH | cytosol | 1.1.1.42 | k141_30_72 | -
AKGDH: 2-Oxogluterate dehydrogenase | 2-Oxoglutarate + CoA + NAD+ -> CO2 + NADH + Succinyl-CoA | cytosol | 1.2.1.52, 1.2.4.2, 1.8.1.4, 2.3.1.61 | k141_16_3 or k141_16_4 or (k141_13_164 and k141_16_4) or (k141_13_20 and k141_16_3) or (k141_16_3 and k141_16_4) | -
OXGDC: 2 oxoglutarate decarboxylase | 2-Oxoglutarate + H+ -> CO2 + Succinic semialdehyde | cytosol | 4.1.1.71 | k141_25_141 | -
ACONTa: Aconitase (half-reaction A, Citrate hydro-lyase) | Citrate <-> Cis-Aconitate + H2O | cytosol | 4.2.1.3 | k141_30_158 or k141_30_70 | -
SUCD1: Succinate dehydrogenase | FADH2 + Fumarate -> FAD + Succinate | cytosol | 1.3.5.1 | k141_41_26 | -

Genes: k141_30_157, k141_30_158, k141_30_70, k141_16_3, k141_16_4, k141_13_164, k141_13_20, k141_30_71, k141_30_72, k141_13_77, k141_25_24, k141_25_141, k141_41_26